A KEGG organism pathway
Organism: Candidatus Tenderia electrophaga (Prokaryotes > Bacteria > other Gammaproteobacteria > Tenderia) (part 2 of 2)
The steps and any description are KEGG's general ones. This genome's genes are matched to them by orthology.

[Further reactions]
* Chorismate <=> Prephenate (R01715, EC 5.4.99.5). Catalysed by chorismate mutase / prephenate dehydratase: Tel_08475.
* Prephenate <=> Phenylpyruvate. Prephenate <=> Phenylpyruvate + H2O + CO2 (R01373, EC 4.2.1.51). Catalysed by chorismate mutase / prephenate dehydratase: Tel_08475.
* Phenylpyruvate <=> L-Phenylalanine. L-Phenylalanine + 2-Oxoglutarate <=> Phenylpyruvate + L-Glutamate (R00694, EC 2.6.1.1, 2.6.1.9). Catalysed by aspartate aminotransferase: Tel_07670; histidinol-phosphate aminotransferase: Tel_04630, Tel_16280.
* L-Arogenate <=> L-Phenylalanine. L-Arogenate <=> L-Phenylalanine + H2O + CO2 (R00691, EC 4.2.1.51). Catalysed by chorismate mutase / prephenate dehydratase: Tel_08475.
* L-Glutamate + L-Cysteine => gamma-L-Glutamyl-L-cysteine. ATP + L-Glutamate + L-Cysteine <=> ADP + Orthophosphate + gamma-L-Glutamyl-L-cysteine (R00894, EC 6.3.2.2). Catalysed by glutamate---cysteine ligase: Tel_01440.
* L-Histidine => Hercynine. L-Histidine + 3 S-Adenosyl-L-methionine + H+ <=> Hercynine + 3 S-Adenosyl-L-homocysteine (R01169, EC 2.1.1.44). Catalysed by L-histidine Nalpha-methyltransferase: Tel_08890.
* trans,trans-Farnesyl diphosphate <=> di-trans,poly-cis-Undecaprenyl diphosphate. trans,trans-Farnesyl diphosphate + 8 Isopentenyl diphosphate <=> di-trans,poly-cis-Undecaprenyl diphosphate + 8 Diphosphate (R06447, EC 2.5.1.31). Catalysed by undecaprenyl diphosphate synthase: Tel_08045.
* trans,trans-Farnesyl diphosphate <=> all-trans-Octaprenyl diphosphate. trans,trans-Farnesyl diphosphate + 5 Isopentenyl diphosphate <=> all-trans-Octaprenyl diphosphate + 5 Diphosphate (R09248, EC 2.5.1.90). Catalysed by octaprenyl-diphosphate synthase: Tel_00775.
* Acyl-carrier protein + Malonyl-CoA <=> Malonyl-[acyl-carrier protein]. Malonyl-CoA + Acyl-carrier protein <=> CoA + Malonyl-[acyl-carrier protein] (R01626, EC 2.3.1.39). Catalysed by [acyl-carrier-protein] S-malonyltransferase: Tel_09470.
* Acetyl-CoA <=> Malonyl-CoA. ATP + Acetyl-CoA + HCO3- <=> ADP + Orthophosphate + Malonyl-CoA (R00742, EC 6.4.1.2). Catalysed by acetyl-CoA carboxylase, biotin carboxylase subunit: Tel_02615; acetyl-CoA carboxylase carboxyl transferase subunit alpha: Tel_08125; acetyl-CoA carboxylase carboxyl transferase subunit beta: Tel_13360; acetyl-CoA carboxylase biotin carboxyl carrier protein: Tel_02620.
* Acetate <=> Acetyl-CoA. ATP + Acetate + CoA <=> AMP + Diphosphate + Acetyl-CoA (R00235, EC 6.2.1.1). Catalysed by acetyl-CoA synthetase: Tel_10300.
* Malonyl-CoA <=> Dodecanoyl-[acyl-carrier protein]. Malonyl-CoA + Acetyl-CoA <=> Dodecanoyl-[acyl-carrier protein] (R11671). Catalysed by 3-oxoacyl-[acyl-carrier protein] reductase: fabG (Tel_09465); enoyl-[acyl-carrier protein] reductase I: Tel_10425; [acyl-carrier-protein] S-malonyltransferase: Tel_09470.
* L-Aspartate <=> Oxaloacetate. L-Aspartate + 2-Oxoglutarate <=> Oxaloacetate + L-Glutamate (R00355, EC 2.6.1.1). Catalysed by aspartate aminotransferase: Tel_07670.
* Pyruvate <=> Phosphoenolpyruvate. ATP + Pyruvate + H2O <=> AMP + Phosphoenolpyruvate + Orthophosphate (R00199, EC 2.7.9.2). Catalysed by pyruvate, water dikinase: Tel_04940, Tel_12495.
* Pyruvate <=> Phosphoenolpyruvate. ATP + Pyruvate <=> ADP + Phosphoenolpyruvate (R00200, EC 2.7.1.40). Catalysed by pyruvate kinase: Tel_06135, Tel_13810.
* Pyruvate <=> Acetyl-CoA. Pyruvate + CoA + NAD+ <=> Acetyl-CoA + CO2 + NADH + H+ (R00209, EC 1.2.1.104). Catalysed by pyruvate dehydrogenase E1 component: aceE (Tel_04470); dihydrolipoyl dehydrogenase: Tel_04480, Tel_06955, Tel_12345; pyruvate dehydrogenase E2 component (dihydrolipoyllysine-residue acetyltransferase): Tel_04475.
* Pyruvate <=> Acetyl-CoA. 2 Reduced ferredoxin + Acetyl-CoA + CO2 + 2 H+ <=> 2 Oxidized ferredoxin + Pyruvate + CoA (R01196, EC 1.2.7.1). Catalysed by pyruvate ferredoxin oxidoreductase gamma subunit: Tel_11805.
* 4-Coumarate <=> 4-Hydroxystyrene. 4-Coumarate <=> 4-Hydroxystyrene + CO2 (R02952, EC 4.1.1.102). Catalysed by flavin prenyltransferase: Tel_14085.
* L-Tyrosine <=> 3-(4-Hydroxyphenyl)pyruvate. L-Tyrosine + 2-Oxoglutarate <=> 3-(4-Hydroxyphenyl)pyruvate + L-Glutamate (R00734, EC 2.6.1.1, 2.6.1.9). Catalysed by aspartate aminotransferase: Tel_07670; histidinol-phosphate aminotransferase: Tel_04630, Tel_16280.
* Dimethylallyl diphosphate <=> tRNA containing 6-isopentenyladenosine. Dimethylallyl diphosphate + tRNA adenine <=> Diphosphate + tRNA containing 6-isopentenyladenosine (R01122, EC 2.5.1.75). Catalysed by tRNA dimethylallyltransferase: miaA (Tel_06660).
* Dimethylallyl diphosphate <=> 1-Hydroxy-2-methyl-2-butenyl 4-diphosphate. Dimethylallyl diphosphate + 2 Oxidized ferredoxin + H2O <=> 1-Hydroxy-2-methyl-2-butenyl 4-diphosphate + 2 Reduced ferredoxin + 2 H+ (R08210, EC 1.17.7.4). Catalysed by 4-hydroxy-3-methylbut-2-en-1-yl diphosphate reductase: ispH.
* Menaquinone <=> Menaquinol. Menaquinone + H+ + NADH <=> Menaquinol + NAD+ (R02964, EC 1.6.5.2). Catalysed by NAD(P)H dehydrogenase (quinone): Tel_04785, Tel_08905.
* Phylloquinol <=> Phylloquinone. Phylloquinone + NADH + H+ <=> Phylloquinol + NAD+ (R03816, EC 1.6.5.2). Catalysed by NAD(P)H dehydrogenase (quinone): Tel_04785, Tel_08905.
* 2-Oxoglutarate <=> Succinyl-CoA. 2-Oxoglutarate + CoA + NAD+ <=> Succinyl-CoA + CO2 + NADH + H+ (R08549, EC 1.2.1.105). Catalysed by 2-oxoglutarate dehydrogenase E1 component: sucA (Tel_06945); dihydrolipoyl dehydrogenase: Tel_04480, Tel_06955, Tel_12345; 2-oxoglutarate dehydrogenase E2 component (dihydrolipoamide succinyltransferase): Tel_06950.
* L-Glutamate <=> 2-Oxoglutarate. 2 L-Glutamate + NADP+ <=> L-Glutamine + 2-Oxoglutarate + NADPH + H+ (R00114, EC 1.4.1.13). Catalysed by glutamate synthase (NADPH) large chain: gltB (Tel_14140); glutamate synthase (NADPH) small chain: Tel_14135.
* L-Glutamate <=> L-Glutamyl 5-phosphate. ATP + L-Glutamate <=> ADP + L-Glutamyl 5-phosphate (R00239, EC 2.7.2.11). Catalysed by glutamate 5-kinase: Tel_00795.
* L-Glutamate <=> N-Acetyl-L-glutamate. Acetyl-CoA + L-Glutamate <=> CoA + N-Acetyl-L-glutamate (R00259, EC 2.3.1.1). Catalysed by glutamate N-acetyltransferase / amino-acid N-acetyltransferase: argJ (Tel_03820); amino-acid N-acetyltransferase: Tel_03930.
* N-Acetyl-L-glutamate <=> N-Acetyl-L-glutamate 5-phosphate. ATP + N-Acetyl-L-glutamate <=> ADP + N-Acetyl-L-glutamate 5-phosphate (R02649, EC 2.7.2.8). Catalysed by acetylglutamate kinase: Tel_03855.
* Uroporphyrinogen I <=> Coproporphyrinogen I. Uroporphyrinogen I <=> Coproporphyrinogen I + 4 CO2 (R04972, EC 4.1.1.37). Catalysed by uroporphyrinogen decarboxylase: hemE.
* Heme <=> Biliverdin-IX-delta. Heme + 3 Reduced acceptor + 3 Oxygen <=> Biliverdin-IX-delta + CO + Fe2+ + 3 Acceptor + 3 H2O (R11816, EC 1.14.99.58). Catalysed by heme oxygenase (biliverdin-IX-beta and delta-forming): Tel_00675.
* 3-Phospho-D-glycerate <=> 3-Phospho-D-glyceroyl phosphate. ATP + 3-Phospho-D-glycerate <=> ADP + 3-Phospho-D-glyceroyl phosphate (R01512, EC 2.7.2.3). Catalysed by phosphoglycerate kinase: Tel_13815.
* 3-Phospho-D-glycerate <=> 3-Phosphonooxypyruvate. 3-Phospho-D-glycerate + NAD+ <=> 3-Phosphonooxypyruvate + NADH + H+ (R01513, EC 1.1.1.95). Catalysed by D-3-phosphoglycerate dehydrogenase / 2-oxoglutarate reductase: Tel_08470.
* L-Serine <=> Pyruvate. L-Serine <=> Pyruvate + Ammonia (R00220, EC 4.3.1.17, 4.3.1.19). Catalysed by L-serine dehydratase: Tel_15515; threonine dehydratase: Tel_01740.
* L-Serine <=> O-Phospho-L-serine. O-Phospho-L-serine + H2O <=> L-Serine + Orthophosphate (R00582, EC 3.1.3.3). Catalysed by phosphoserine phosphatase: Tel_00140.
* O-Phospho-L-serine <=> 3-Phosphonooxypyruvate. O-Phospho-L-serine + 2-Oxoglutarate <=> 3-Phosphonooxypyruvate + L-Glutamate (R04173, EC 2.6.1.52). Catalysed by phosphoserine aminotransferase: Tel_08465.
* L-Homocysteine <=> L-Methionine. 5-Methyltetrahydrofolate + L-Homocysteine <=> Tetrahydrofolate + L-Methionine (R00946, EC 2.1.1.13). Catalysed by 5-methyltetrahydrofolate--homocysteine methyltransferase: Tel_01665.
* 2-(2'-Methylthio)ethylmalic acid <=> 3-(2'-Methylthio)ethylmalic acid (R08620, EC 4.2.1.170). Catalysed by 3-isopropylmalate/(R)-2-methylmalate dehydratase large subunit: Tel_05055.
* 2-Oxo-5-methylthiopentanoic acid <=> Homomethionine. 2-Oxo-5-methylthiopentanoic acid + L-Amino acid <=> Homomethionine + 2-Oxo acid (R08622, EC 2.6.1.-). Catalysed by branched-chain amino acid aminotransferase: Tel_02835.
* D-Glycerate <=> 2-Phospho-D-glycerate. D-Glycerate + ATP <=> 2-Phospho-D-glycerate + ADP (R08572, EC 2.7.1.165). Catalysed by glycerate 2-kinase: Tel_13310.
* 2-Phospho-D-glycerate <=> Phosphoenolpyruvate. 2-Phospho-D-glycerate <=> Phosphoenolpyruvate + H2O (R00658, EC 4.2.1.11). Catalysed by enolase 1/2/3: eno (Tel_08150).
* 2-Phospho-D-glycerate <=> 3-Phospho-D-glycerate (R01518, EC 5.4.2.12). Catalysed by 2,3-bisphosphoglycerate-independent phosphoglycerate mutase: Tel_09645, Tel_16100.
* Ammonia <=> L-Glutamine. L-Glutamine + H2O <=> L-Glutamate + Ammonia (R00256, EC 6.3.5.5). Catalysed by carbamoyl-phosphate synthase large subunit: carB; carbamoyl-phosphate synthase small subunit: Tel_06205.
* L-Proline <=> (S)-1-Pyrroline-5-carboxylate. L-Proline + NAD+ <=> (S)-1-Pyrroline-5-carboxylate + NADH + H+ (R01248, EC 1.5.1.2). Catalysed by pyrroline-5-carboxylate reductase: Tel_03890.
* L-Proline <=> (S)-1-Pyrroline-5-carboxylate. L-Proline + NADP+ <=> (S)-1-Pyrroline-5-carboxylate + NADPH + H+ (R01251, EC 1.5.1.2). Catalysed by pyrroline-5-carboxylate reductase: Tel_03890.
* L-Proline <=> (S)-1-Pyrroline-5-carboxylate. L-Proline + Quinone <=> (S)-1-Pyrroline-5-carboxylate + Hydroquinone (R01253, EC 1.5.5.2). Catalysed by RHH-type transcriptional regulator, proline utilization regulon repressor / proline dehydrogenase / delta 1-pyrroline-5-carboxylate dehydrogenase: Tel_09875.
* ATP + Glycerol <=> ADP + sn-Glycerol 3-phosphate (R00847, EC 2.7.1.30). Catalysed by glycerol kinase: Tel_09890.
* CDP-diacylglycerol <=> Phosphatidylserine. CDP-diacylglycerol + L-Serine <=> CMP + Phosphatidylserine (R01800, EC 2.7.8.8). Catalysed by CDP-diacylglycerol---serine O-phosphatidyltransferase: Tel_09945.
* Phosphatidylserine <=> Phosphatidylethanolamine. Phosphatidylserine <=> Phosphatidylethanolamine + CO2 (R02055, EC 4.1.1.65). Catalysed by phosphatidylserine decarboxylase: Tel_12915.
* Phosphatidylethanolamine <=> Phosphatidate. Phosphatidylethanolamine + H2O <=> Ethanolamine + Phosphatidate (R02051, EC 3.1.4.4). Catalysed by phospholipase D1/2: Tel_01060.
* Phosphatidate <=> CDP-diacylglycerol. CTP + Phosphatidate <=> Diphosphate + CDP-diacylglycerol (R01799, EC 2.7.7.41). Catalysed by phosphatidate cytidylyltransferase: Tel_08050.
* Phosphatidylcholine <=> Phosphatidate. Phosphatidylcholine + H2O <=> Phosphatidate + Choline (R01310, EC 3.1.4.4). Catalysed by phospholipase D1/2: Tel_01060.
* Phosphatidate <=> 1-Acyl-sn-glycerol 3-phosphate. Phosphatidate + CoA <=> 1-Acyl-sn-glycerol 3-phosphate + Acyl-CoA (R02241, EC 2.3.1.51). Catalysed by 1-acyl-sn-glycerol-3-phosphate acyltransferase: Tel_02465.
* 1,2-Diacyl-sn-glycerol <=> Phosphatidate. ATP + 1,2-Diacyl-sn-glycerol <=> ADP + Phosphatidate (R02240, EC 2.7.1.107). Catalysed by diacylglycerol kinase (ATP): Tel_01890.
* Phosphatidylcholine <=> (9Z,12Z,15Z)-Octadecatrienoic acid. Phosphatidylcholine + H2O <=> 1-Acyl-sn-glycero-3-phosphocholine + (9Z,12Z,15Z)-Octadecatrienoic acid (R07859, EC 3.1.1.4). Catalysed by phospholipase A1/A2: Tel_02660.
* Phosphatidylcholine <=> (9Z,12Z,15Z)-Octadecatrienoic acid. Phosphatidylcholine + H2O <=> 2-Acyl-sn-glycero-3-phosphocholine + (9Z,12Z,15Z)-Octadecatrienoic acid (R07860, EC 3.1.1.32). Catalysed by phospholipase A1/A2: Tel_02660.
* Phosphatidylethanolamine <=> Phosphatidyl-N-methylethanolamine. S-Adenosyl-L-methionine + Phosphatidylethanolamine <=> S-Adenosyl-L-homocysteine + Phosphatidyl-N-methylethanolamine (R02056, EC 2.1.1.17). Catalysed by phosphatidylethanolamine/phosphatidyl-N-methylethanolamine N-methyltransferase: Tel_09350.
* Phosphatidyl-N-methylethanolamine <=> Phosphatidyl-N-dimethylethanolamine. S-Adenosyl-L-methionine + Phosphatidyl-N-methylethanolamine <=> S-Adenosyl-L-homocysteine + Phosphatidyl-N-dimethylethanolamine (R03424, EC 2.1.1.71). Catalysed by phosphatidylethanolamine/phosphatidyl-N-methylethanolamine N-methyltransferase: Tel_09350.
* Phosphatidyl-N-dimethylethanolamine <=> Phosphatidylcholine. S-Adenosyl-L-methionine + Phosphatidyl-N-dimethylethanolamine <=> S-Adenosyl-L-homocysteine + Phosphatidylcholine (R01320, EC 2.1.1.71). Catalysed by phosphatidylethanolamine/phosphatidyl-N-methylethanolamine N-methyltransferase: Tel_09350.
* ADP <=> ATP. ATP + NDP <=> ADP + Nucleoside triphosphate (R00331, EC 2.7.4.6). Catalysed by nucleoside-diphosphate kinase: Tel_11030.
* L-Ornithine <=> L-Glutamate 5-semialdehyde. L-Ornithine + 2-Oxoglutarate <=> L-Glutamate 5-semialdehyde + L-Glutamate (R00667, EC 2.6.1.13). Catalysed by ornithine--oxo-acid transaminase: rocD (Tel_15615).
* L-Glutamate 5-semialdehyde <=> L-Glutamyl 5-phosphate. L-Glutamate 5-semialdehyde + Orthophosphate + NADP+ <=> L-Glutamyl 5-phosphate + NADPH + H+ (R03313, EC 1.2.1.41). Catalysed by glutamate-5-semialdehyde dehydrogenase: Tel_02155.
* N-Acetyl-L-glutamate 5-semialdehyde <=> N-Acetyl-L-glutamate 5-phosphate. N-Acetyl-L-glutamate 5-semialdehyde + Orthophosphate + NADP+ <=> N-Acetyl-L-glutamate 5-phosphate + NADPH + H+ (R03443, EC 1.2.1.38). Catalysed by N-acetyl-gamma-glutamyl-phosphate reductase: Tel_16685.
* S-Adenosylmethioninamine + Putrescine <=> Spermidine. S-Adenosylmethioninamine + Putrescine <=> 5'-Methylthioadenosine + Spermidine (R01920, EC 2.5.1.16). Catalysed by spermidine synthase: Tel_05210, Tel_09625, Tel_15485.
* sn-Glycerol 3-phosphate <=> Glycerone phosphate. sn-Glycerol 3-phosphate + NAD+ <=> Glycerone phosphate + NADH + H+ (R00842, EC 1.1.1.94). Catalysed by glycerol-3-phosphate dehydrogenase (NAD(P)+): Tel_16120.
* sn-Glycerol 3-phosphate <=> Glycerone phosphate. sn-Glycerol 3-phosphate + NADP+ <=> Glycerone phosphate + NADPH + H+ (R00844, EC 1.1.1.94). Catalysed by glycerol-3-phosphate dehydrogenase (NAD(P)+): Tel_16120.
* sn-Glycerol 3-phosphate <=> 1-Acyl-sn-glycerol 3-phosphate. Acyl phosphate + sn-Glycerol 3-phosphate <=> 1-Acyl-sn-glycerol 3-phosphate + Orthophosphate (R12241, EC 2.3.1.275). Catalysed by acyl phosphate:glycerol-3-phosphate acyltransferase: Tel_14950.
* D-Ribulose 5-phosphate <=> D-Xylulose 5-phosphate (R01529, EC 5.1.3.1). Catalysed by ribulose-phosphate 3-epimerase: Tel_16385.
* 2-Polyprenyl-6-methoxyphenol <=> 2-Polyprenyl-6-methoxy-1,4-benzoquinone. 2-Polyprenyl-6-methoxyphenol + Oxygen <=> 2-Polyprenyl-6-methoxy-1,4-benzoquinone + H2O (R08773, EC 1.14.13.-). Catalysed by 2-octaprenyl-6-methoxyphenol hydroxylase: Tel_01790.
* 2-Polyprenyl-6-methoxy-1,4-benzoquinone <=> 2-Polyprenyl-3-methyl-6-methoxy-1,4-benzoquinone. 2-Polyprenyl-6-methoxy-1,4-benzoquinone + S-Adenosyl-L-methionine <=> 2-Polyprenyl-3-methyl-6-methoxy-1,4-benzoquinone + S-Adenosyl-L-homocysteine (R08774). Catalysed by demethylmenaquinone methyltransferase / 2-methoxy-6-polyprenyl-1,4-benzoquinol methylase: ubiE.
* 2-Polyprenyl-3-methyl-6-methoxy-1,4-benzoquinone <=> 2-Polyprenyl-3-methyl-5-hydroxy-6-methoxy-1,4-benzoquinone. 2-Polyprenyl-3-methyl-6-methoxy-1,4-benzoquinone + Reduced acceptor + Oxygen <=> 2-Polyprenyl-3-methyl-5-hydroxy-6-methoxy-1,4-benzoquinone + Acceptor + H2O (R08775, EC 1.14.13.-). Catalysed by 3-demethoxyubiquinol 3-hydroxylase: Tel_16450.
* D-Fructose 6-phosphate <=> D-Fructose 1,6-bisphosphate. ATP + D-Fructose 6-phosphate <=> ADP + D-Fructose 1,6-bisphosphate (R00756, EC 2.7.1.11). Catalysed by 6-phosphofructokinase 2: Tel_12800; ATP-dependent phosphofructokinase / diphosphate-dependent phosphofructokinase: Tel_02230.
* D-Fructose 1,6-bisphosphate <=> Glycerone phosphate + D-Glyceraldehyde 3-phosphate (R01068, EC 4.1.2.13). Catalysed by fructose-bisphosphate aldolase, class I: Tel_09355; fructose-bisphosphate aldolase, class II: Tel_13805; fructose-bisphosphate aldolase, class I: Tel_09265.
* D-Glyceraldehyde 3-phosphate <=> Glycerone phosphate (R01015, EC 5.3.1.1). Catalysed by triosephosphate isomerase (TIM): Tel_06255.
* D-Glyceraldehyde 3-phosphate <=> 3-Phospho-D-glyceroyl phosphate. D-Glyceraldehyde 3-phosphate + Orthophosphate + NAD+ <=> 3-Phospho-D-glyceroyl phosphate + NADH + H+ (R01061, EC 1.2.1.12). Catalysed by glyceraldehyde 3-phosphate dehydrogenase (phosphorylating): Tel_13820.
* D-Glyceraldehyde 3-phosphate + D-Fructose 6-phosphate <=> D-Erythrose 4-phosphate + D-Xylulose 5-phosphate. D-Fructose 6-phosphate + D-Glyceraldehyde 3-phosphate <=> D-Erythrose 4-phosphate + D-Xylulose 5-phosphate (R01067, EC 2.2.1.1). Catalysed by transketolase: Tel_03525, Tel_13825.
* D-Glyceraldehyde 3-phosphate + Sedoheptulose 7-phosphate <=> D-Xylulose 5-phosphate + D-Ribose 5-phosphate. Sedoheptulose 7-phosphate + D-Glyceraldehyde 3-phosphate <=> D-Ribose 5-phosphate + D-Xylulose 5-phosphate (R01641, EC 2.2.1.1). Catalysed by transketolase: Tel_03525, Tel_13825.
* D-Ribose 5-phosphate <=> 5-Phospho-alpha-D-ribose 1-diphosphate. ATP + D-Ribose 5-phosphate <=> AMP + 5-Phospho-alpha-D-ribose 1-diphosphate (R01049, EC 2.7.6.1). Catalysed by ribose-phosphate pyrophosphokinase: Tel_04860, Tel_12855, Tel_15200.
* D-Ribose 5-phosphate <=> D-Ribulose 5-phosphate (R01056, EC 5.3.1.6). Catalysed by ribose 5-phosphate isomerase A: Tel_01735.
* D-Glyceraldehyde 3-phosphate + Sedoheptulose 7-phosphate <=> D-Erythrose 4-phosphate + D-Fructose 6-phosphate. Sedoheptulose 7-phosphate + D-Glyceraldehyde 3-phosphate <=> D-Erythrose 4-phosphate + D-Fructose 6-phosphate (R08575, EC 2.2.1.2). Catalysed by transaldolase: Tel_03515, Tel_12350.
* D-Fructose 6-phosphate <=> D-Fructose 1,6-bisphosphate. D-Fructose 1,6-bisphosphate + H2O <=> D-Fructose 6-phosphate + Orthophosphate (R00762, EC 3.1.3.11). Catalysed by fructose-1,6-bisphosphatase I: Tel_14345.
* D-Fructose 6-phosphate <=> D-Fructose 1,6-bisphosphate. Diphosphate + D-Fructose 6-phosphate <=> Orthophosphate + D-Fructose 1,6-bisphosphate (R00764, EC 2.7.1.90). Catalysed by ATP-dependent phosphofructokinase / diphosphate-dependent phosphofructokinase: Tel_02230.
* 2-Oxoadipate <=> Glutaryl-CoA. 2-Oxoadipate + CoA + NAD+ <=> Glutaryl-CoA + CO2 + NADH + H+ (R01933, EC 1.2.1.-). Catalysed by dihydrolipoyl dehydrogenase: Tel_04480, Tel_06955, Tel_12345; 2-oxoglutarate dehydrogenase E2 component (dihydrolipoamide succinyltransferase): Tel_06950.
* Deacetylcephalosporin C <=> Cephalosporin C. Cephalosporin C + H2O <=> Deacetylcephalosporin C + Acetate (R03062, EC 3.1.1.41). Catalysed by cephalosporin-C deacetylase: Tel_08835.
* Indole <=> L-Tryptophan. L-Serine + Indole <=> L-Tryptophan + H2O (R00674, EC 4.2.1.20). Catalysed by tryptophan synthase alpha chain: Tel_13365; tryptophan synthase beta chain: Tel_13370.
* S-Adenosyl-L-methionine <=> S-Adenosylmethioninamine. S-Adenosyl-L-methionine + H+ <=> S-Adenosylmethioninamine + CO2 (R00178, EC 4.1.1.50). Catalysed by S-adenosylmethionine decarboxylase: Tel_16440.
* L-Arginine <=> Urea + L-Ornithine. L-Arginine + H2O <=> L-Ornithine + Urea (R00551, EC 3.5.3.1). Catalysed by arginase: Tel_15610.
* L-Arginine <=> Agmatine. L-Arginine <=> Agmatine + CO2 (R00566, EC 4.1.1.19). Catalysed by arginine decarboxylase: Tel_15490.
* Prephenate <=> 3-(4-Hydroxyphenyl)pyruvate. Prephenate + NAD+ <=> 3-(4-Hydroxyphenyl)pyruvate + CO2 + NADH + H+ (R01728, EC 1.3.1.12). Catalysed by prephenate dehydrogenase: Tel_08490.
* Isocitrate <=> Oxalosuccinate. Isocitrate + NADP+ <=> Oxalosuccinate + NADPH + H+ (R01899, EC 1.1.1.42). Catalysed by isocitrate dehydrogenase: Tel_10120.
* Oxalosuccinate <=> 2-Oxoglutarate. Oxalosuccinate <=> 2-Oxoglutarate + CO2 (R00268, EC 1.1.1.42). Catalysed by isocitrate dehydrogenase: Tel_10120.
* D-Glucose 1-phosphate <=> alpha-D-Glucose 6-phosphate (R00959, EC 5.4.2.2). Catalysed by phosphoglucomutase: Tel_04945; phosphomannomutase / phosphoglucomutase: Tel_03850.
* alpha-D-Glucose 6-phosphate <=> beta-D-Glucose 6-phosphate (R02739, EC 5.1.3.15, 5.3.1.9). Catalysed by glucose-6-phosphate 1-epimerase: Tel_06775; glucose-6-phosphate isomerase: pgi (Tel_04465).
* beta-D-Glucose 6-phosphate <=> D-Glucono-1,5-lactone 6-phosphate. beta-D-Glucose 6-phosphate + NADP+ <=> D-Glucono-1,5-lactone 6-phosphate + NADPH + H+ (R02736, EC 1.1.1.363, 1.1.1.49). Catalysed by glucose-6-phosphate 1-dehydrogenase: Tel_03505, Tel_04460, Tel_11740.
* D-Glucono-1,5-lactone 6-phosphate <=> 6-Phospho-D-gluconate. D-Glucono-1,5-lactone 6-phosphate + H2O <=> 6-Phospho-D-gluconate (R02035, EC 3.1.1.31). Catalysed by 6-phosphogluconolactonase: Tel_14375.
* 6-Phospho-D-gluconate <=> D-Ribulose 5-phosphate. 6-Phospho-D-gluconate + NADP+ <=> D-Ribulose 5-phosphate + CO2 + NADPH + H+ (R01528, EC 1.1.1.44). Catalysed by 6-phosphogluconate dehydrogenase: Tel_04455.
* 6-Phospho-D-gluconate <=> D-Ribulose 5-phosphate. 6-Phospho-D-gluconate + NAD+ <=> D-Ribulose 5-phosphate + CO2 + NADH + H+ (R10221, EC 1.1.1.343). Catalysed by 6-phosphogluconate dehydrogenase: Tel_04455.
* beta-D-Glucose 6-phosphate <=> D-Glucono-1,5-lactone 6-phosphate. beta-D-Glucose 6-phosphate + NAD+ <=> D-Glucono-1,5-lactone 6-phosphate + NADH + H+ (R10907, EC 1.1.1.363). Catalysed by glucose-6-phosphate 1-dehydrogenase: Tel_03505, Tel_04460, Tel_11740.
* alpha-D-Glucose 6-phosphate <=> beta-D-Fructose 6-phosphate (R02740, EC 5.3.1.9). Catalysed by glucose-6-phosphate isomerase: pgi.
* alpha-D-Glucose 6-phosphate <=> D-Fructose 6-phosphate (R13199, EC 5.3.1.9). Catalysed by glucose-6-phosphate isomerase: pgi.
* D-Glucose 1-phosphate <=> D-Glucose 6-phosphate (R08639, EC 5.4.2.2). Catalysed by phosphoglucomutase: Tel_04945; phosphomannomutase / phosphoglucomutase: Tel_03850.
* D-Glucose 6-phosphate <=> D-Glucose. ATP + D-Glucose <=> ADP + D-Glucose 6-phosphate (R00299, EC 2.7.1.2). Catalysed by glucokinase: Tel_14380.
* D-Glucose 6-phosphate <=> D-Fructose 6-phosphate (R00771, EC 5.3.1.9). Catalysed by glucose-6-phosphate isomerase: pgi.
* 1D-myo-Inositol 3-phosphate <=> myo-Inositol. 1D-myo-Inositol 3-phosphate + H2O <=> myo-Inositol + Orthophosphate (R01187, EC 3.1.3.25). Catalysed by myo-inositol-1(or 4)-monophosphatase: Tel_01000, Tel_11090.
* Starch <=> D-Glucose 1-phosphate. Starch + Orthophosphate <=> Amylose + D-Glucose 1-phosphate (R02111, EC 2.4.1.1). Catalysed by glycogen phosphorylase: Tel_03530, Tel_05920, Tel_08310, Tel_11830, Tel_14225; 4-alpha-glucanotransferase: Tel_05105.
* L-Homoserine <=> O-Succinyl-L-homoserine. Succinyl-CoA + L-Homoserine <=> CoA + O-Succinyl-L-homoserine (R01777, EC 2.3.1.46). Catalysed by homoserine O-succinyltransferase/O-acetyltransferase: Tel_03000.
* Succinate <=> Succinyl-CoA. ATP + Succinate + CoA <=> ADP + Orthophosphate + Succinyl-CoA (R00405, EC 6.2.1.5). Catalysed by succinyl-CoA synthetase alpha subunit: Tel_06930; succinyl-CoA synthetase beta subunit: sucC (Tel_06925).
* Succinate <=> Fumarate. Quinone + Succinate <=> Hydroquinone + Fumarate (R02164, EC 1.3.5.1). Catalysed by succinate dehydrogenase flavoprotein subunit: sdhA (Tel_07510); succinate dehydrogenase iron-sulfur subunit: sdhB (Tel_07515); succinate dehydrogenase cytochrome b subunit: Tel_07500; succinate dehydrogenase membrane anchor subunit: Tel_07505.
* L-Threonine <=> 2-Oxobutanoate. L-Threonine <=> 2-Oxobutanoate + Ammonia (R00996, EC 4.3.1.19). Catalysed by threonine dehydratase: Tel_01740.
* Fe-coproporphyrin III <=> Coproporphyrin III. Fe-coproporphyrin III + 2 H+ <=> Coproporphyrin III + Fe2+ (R11329, EC 4.99.1.9). Catalysed by protoporphyrin/coproporphyrin ferrochelatase: hemH.
* Aminofructose 6-phosphate <=> Iminoerythrose 4-phosphate. Aminofructose 6-phosphate + D-Ribose 5-phosphate <=> Iminoerythrose 4-phosphate + Sedoheptulose 7-phosphate (R06590, EC 2.2.1.1). Catalysed by transketolase: Tel_03525, Tel_13825.
* AMP <=> ADP. ATP + AMP <=> 2 ADP (R00127, EC 2.7.4.3). Catalysed by adenylate kinase: Tel_02235.
* IMP <=> 1-(5'-Phosphoribosyl)-5-formamido-4-imidazolecarboxamide. IMP + H2O <=> 1-(5'-Phosphoribosyl)-5-formamido-4-imidazolecarboxamide (R01127, EC 3.5.4.10). Catalysed by phosphoribosylaminoimidazolecarboxamide formyltransferase / IMP cyclohydrolase: purH (Tel_02590).
* IMP <=> Xanthosine 5'-phosphate. IMP + NAD+ + H2O <=> Xanthosine 5'-phosphate + NADH + H+ (R01130, EC 1.1.1.205). Catalysed by IMP dehydrogenase: Tel_10935.
* Xanthosine 5'-phosphate <=> Xanthine. Xanthosine 5'-phosphate + Diphosphate <=> Xanthine + 5-Phospho-alpha-D-ribose 1-diphosphate (R02142, EC 2.4.2.8). Catalysed by hypoxanthine phosphoribosyltransferase: Tel_08755.
* Xanthosine 5'-phosphate <=> Xanthosine. Xanthosine 5'-phosphate + H2O <=> Xanthosine + Orthophosphate (R02719, EC 3.1.3.5). Catalysed by 5'/3'-nucleotidase: Tel_06340.
* Xanthosine <=> Xanthine. Xanthosine + Orthophosphate <=> Xanthine + alpha-D-Ribose 1-phosphate (R02297, EC 2.4.2.1). Catalysed by purine/pyrimidine-nucleoside phosphorylase: Tel_04605.
* Sulfate <=> Adenylyl sulfate. ATP + Sulfate <=> Diphosphate + Adenylyl sulfate (R00529, EC 2.7.7.4). Catalysed by sulfate adenylyltransferase: sat (Tel_16030).
* L-Asparagine <=> L-Aspartate. ATP + L-Aspartate + L-Glutamine + H2O <=> AMP + Diphosphate + L-Asparagine + L-Glutamate (R00578, EC 6.3.5.4). Catalysed by asparagine synthase (glutamine-hydrolysing): Tel_05925, Tel_13665.
* N-Acetylornithine <=> L-Ornithine. N-Acetylornithine + H2O <=> Acetate + L-Ornithine (R00669, EC 3.5.1.16). Catalysed by acetylornithine deacetylase: Tel_14480.
* 5-Phosphoribosylamine <=> 5-Phospho-alpha-D-ribose 1-diphosphate. 5-Phosphoribosylamine + Diphosphate + L-Glutamate <=> L-Glutamine + 5-Phospho-alpha-D-ribose 1-diphosphate + H2O (R01072, EC 2.4.2.14). Catalysed by amidophosphoribosyltransferase: Tel_13340.
* L-Leucine <=> 4-Methyl-2-oxopentanoate. L-Leucine + 2-Oxoglutarate <=> 4-Methyl-2-oxopentanoate + L-Glutamate (R01090, EC 2.6.1.42). Catalysed by branched-chain amino acid aminotransferase: Tel_02835.
* beta-D-Glucose <=> beta-D-Glucose 6-phosphate. ATP + beta-D-Glucose <=> ADP + beta-D-Glucose 6-phosphate (R01600, EC 2.7.1.2). Catalysed by glucokinase: Tel_14380.
* Apo-[acyl-carrier protein] <=> Acyl-carrier protein. CoA + Apo-[acyl-carrier protein] <=> Adenosine 3',5'-bisphosphate + Acyl-carrier protein (R01625, EC 2.7.8.7). Catalysed by holo-[acyl-carrier protein] synthase: Tel_07620.
* alpha-D-Glucose <=> alpha-D-Glucose 6-phosphate. ATP + alpha-D-Glucose <=> ADP + alpha-D-Glucose 6-phosphate (R01786, EC 2.7.1.2). Catalysed by glucokinase: Tel_14380.
* (S)-3-Hydroxybutanoyl-CoA <=> Acetoacetyl-CoA. (S)-3-Hydroxybutanoyl-CoA + NAD+ <=> Acetoacetyl-CoA + NADH + H+ (R01975, EC 1.1.1.35). Catalysed by 3-hydroxyacyl-CoA dehydrogenase / enoyl-CoA hydratase / 3-hydroxybutyryl-CoA epimerase: Tel_15665.
* N-Acetylornithine <=> N-Acetyl-L-glutamate 5-semialdehyde. N-Acetylornithine + 2-Oxoglutarate <=> N-Acetyl-L-glutamate 5-semialdehyde + L-Glutamate (R02283, EC 2.6.1.11). Catalysed by acetylornithine/N-succinyldiaminopimelate aminotransferase: Tel_13445.
* (S)-3-Hydroxybutanoyl-CoA <=> Crotonoyl-CoA. (S)-3-Hydroxybutanoyl-CoA <=> Crotonoyl-CoA + H2O (R03026, EC 4.2.1.17). Catalysed by 3-hydroxyacyl-CoA dehydrogenase / enoyl-CoA hydratase / 3-hydroxybutyryl-CoA epimerase: Tel_15665.
* 5-Phosphoribosylamine <=> 5'-Phosphoribosylglycinamide. ATP + 5-Phosphoribosylamine + Glycine <=> ADP + Orthophosphate + 5'-Phosphoribosylglycinamide (R04144, EC 6.3.4.13). Catalysed by phosphoribosylamine---glycine ligase: Tel_02815.
* 5'-Phosphoribosylglycinamide <=> 5'-Phosphoribosyl-N-formylglycinamide. 10-Formyltetrahydrofolate + 5'-Phosphoribosylglycinamide <=> Tetrahydrofolate + 5'-Phosphoribosyl-N-formylglycinamide (R04325, EC 2.1.2.2). Catalysed by phosphoribosylglycinamide formyltransferase 1: Tel_04710.
* 5'-Phosphoribosyl-N-formylglycinamide <=> 2-(Formamido)-N1-(5'-phosphoribosyl)acetamidine. ATP + 5'-Phosphoribosyl-N-formylglycinamide + L-Glutamine + H2O <=> ADP + Orthophosphate + 2-(Formamido)-N1-(5'-phosphoribosyl)acetamidine + L-Glutamate (R04463, EC 6.3.5.3). Catalysed by phosphoribosylformylglycinamidine synthase: Tel_04245.
* 2-(Formamido)-N1-(5'-phosphoribosyl)acetamidine <=> Aminoimidazole ribotide. ATP + 2-(Formamido)-N1-(5'-phosphoribosyl)acetamidine <=> ADP + Orthophosphate + Aminoimidazole ribotide (R04208, EC 6.3.3.1). Catalysed by phosphoribosylformylglycinamidine cyclo-ligase: Tel_04715.
* Aminoimidazole ribotide <=> 5-Carboxyamino-1-(5-phospho-D-ribosyl)imidazole. ATP + Aminoimidazole ribotide + HCO3- <=> ADP + Orthophosphate + 5-Carboxyamino-1-(5-phospho-D-ribosyl)imidazole (R07404, EC 6.3.4.18). Catalysed by 5-(carboxyamino)imidazole ribonucleotide synthase: Tel_02190.
* 5-Carboxyamino-1-(5-phospho-D-ribosyl)imidazole <=> 1-(5-Phospho-D-ribosyl)-5-amino-4-imidazolecarboxylate (R07405, EC 5.4.99.18). Catalysed by 5-(carboxyamino)imidazole ribonucleotide mutase: Tel_02185.
* 1-(5-Phospho-D-ribosyl)-5-amino-4-imidazolecarboxylate <=> 1-(5'-Phosphoribosyl)-5-amino-4-(N-succinocarboxamide)-imidazole. ATP + 1-(5-Phospho-D-ribosyl)-5-amino-4-imidazolecarboxylate + L-Aspartate <=> ADP + Orthophosphate + 1-(5'-Phosphoribosyl)-5-amino-4-(N-succinocarboxamide)-imidazole (R04591, EC 6.3.2.6). Catalysed by phosphoribosylaminoimidazole-succinocarboxamide synthase: Tel_04210.
* 1-(5'-Phosphoribosyl)-5-amino-4-(N-succinocarboxamide)-imidazole <=> 1-(5'-Phosphoribosyl)-5-amino-4-imidazolecarboxamide. 1-(5'-Phosphoribosyl)-5-amino-4-(N-succinocarboxamide)-imidazole <=> Fumarate + 1-(5'-Phosphoribosyl)-5-amino-4-imidazolecarboxamide (R04559, EC 4.3.2.2). Catalysed by adenylosuccinate lyase: Tel_10200.
* 1-(5'-Phosphoribosyl)-5-amino-4-imidazolecarboxamide <=> 1-(5'-Phosphoribosyl)-5-formamido-4-imidazolecarboxamide. 10-Formyltetrahydrofolate + 1-(5'-Phosphoribosyl)-5-amino-4-imidazolecarboxamide <=> Tetrahydrofolate + 1-(5'-Phosphoribosyl)-5-formamido-4-imidazolecarboxamide (R04560, EC 2.1.2.3). Catalysed by phosphoribosylaminoimidazolecarboxamide formyltransferase / IMP cyclohydrolase: purH.
* 5'-Phosphoribosylglycinamide <=> 5'-Phosphoribosyl-N-formylglycinamide. Formate + ATP + 5'-Phosphoribosylglycinamide <=> ADP + Orthophosphate + 5'-Phosphoribosyl-N-formylglycinamide (R06974, EC 6.3.1.21). Catalysed by phosphoribosylglycinamide formyltransferase 2: Tel_02015.
* (2S,3S)-3-Hydroxy-2-methylbutanoyl-CoA <=> 2-Methylacetoacetyl-CoA. (2S,3S)-3-Hydroxy-2-methylbutanoyl-CoA + NAD+ <=> 2-Methylacetoacetyl-CoA + NADH + H+ (R04203, EC 1.1.1.35). Catalysed by 3-hydroxyacyl-CoA dehydrogenase / enoyl-CoA hydratase / 3-hydroxybutyryl-CoA epimerase: Tel_15665.
* (2S,3S)-3-Hydroxy-2-methylbutanoyl-CoA <=> 2-Methylbut-2-enoyl-CoA. (2S,3S)-3-Hydroxy-2-methylbutanoyl-CoA <=> 2-Methylbut-2-enoyl-CoA + H2O (R04204, EC 4.2.1.17). Catalysed by 3-hydroxyacyl-CoA dehydrogenase / enoyl-CoA hydratase / 3-hydroxybutyryl-CoA epimerase: Tel_15665.
* 2-Octaprenyl-6-methoxy-1,4-benzoquinone <=> 2-Octaprenyl-3-methyl-6-methoxy-1,4-benzoquinone. 2-Octaprenyl-6-methoxy-1,4-benzoquinone + S-Adenosyl-L-methionine <=> 2-Octaprenyl-3-methyl-6-methoxy-1,4-benzoquinone + S-Adenosyl-L-homocysteine (R04990). Catalysed by demethylmenaquinone methyltransferase / 2-methoxy-6-polyprenyl-1,4-benzoquinol methylase: ubiE.
* 2-Octaprenyl-3-methyl-5-hydroxy-6-methoxy-1,4-benzoquinone <=> Ubiquinone-8. 2-Octaprenyl-3-methyl-5-hydroxy-6-methoxy-1,4-benzoquinone + S-Adenosyl-L-methionine <=> Ubiquinone-8 + S-Adenosyl-L-homocysteine (R05614, EC 2.1.1.64). Catalysed by 2-polyprenyl-6-hydroxyphenyl methylase / 3-demethylubiquinone-9 3-methyltransferase: Tel_08440.
* UDP-glucose <=> D-Glucose 1-phosphate. UTP + D-Glucose 1-phosphate <=> Diphosphate + UDP-glucose (R00289, EC 2.7.7.9). Catalysed by UTP--glucose-1-phosphate uridylyltransferase: Tel_08330, Tel_08665.
* D-Fructose <=> D-Fructose 6-phosphate. ATP + D-Fructose <=> ADP + D-Fructose 6-phosphate (R00760, EC 2.7.1.4). Catalysed by fructokinase: Tel_00905, Tel_08345.
* UDP-glucose <=> Sucrose 6'-phosphate. UDP-glucose + D-Fructose 6-phosphate <=> UDP + Sucrose 6'-phosphate (R00766, EC 2.4.1.14). Catalysed by sucrose-phosphate synthase: Tel_08340.
* Sucrose <=> D-Fructose. Sucrose + H2O <=> D-Fructose + D-Glucose (R00801, EC 3.2.1.20). Catalysed by alpha-glucosidase: Tel_09245.
* Sucrose <=> UDP-glucose. UDP-glucose + D-Fructose <=> UDP + Sucrose (R00806, EC 2.4.1.13). Catalysed by sucrose synthase: Tel_14610.
* alpha,alpha'-Trehalose 6-phosphate <=> alpha,alpha-Trehalose. alpha,alpha'-Trehalose 6-phosphate + H2O <=> alpha,alpha-Trehalose + Orthophosphate (R02778, EC 3.1.3.12). Catalysed by trehalose 6-phosphate phosphatase: Tel_12725.
* Prephytoene diphosphate <=> all-trans-Phytoene + Diphosphate (R07270, EC 2.5.1.32). Catalysed by 15-cis-phytoene synthase: Tel_08425.
* Enzyme N6-(dihydrolipoyl)lysine + NAD+ <=> Enzyme N6-(lipoyl)lysine + NADH + H+ (R07618, EC 1.8.1.4). Catalysed by dihydrolipoyl dehydrogenase: Tel_04480, Tel_06955, Tel_12345.

[Other genes on the map]
* Tel_09480: phosphate acyltransferase [K03621; EC 2.3.1.274]
* Tel_08220: acyltransferase [K12251; EC 3.5.1.53]

Name of this pathway: Biosynthesis of secondary metabolites - Candidatus Tenderia electrophaga
KEGG pathway tee01110

[Modules complete in this genome]
* Valine/isoleucine biosynthesis, pyruvate => valine / 2-oxobutanoate => isoleucine (M00019)
* Cysteine biosynthesis, serine => cysteine (M00021)
* Shikimate pathway, phosphoenolpyruvate + erythrose-4P => chorismate (M00022)
* Tryptophan biosynthesis, chorismate => tryptophan (M00023)
* Histidine biosynthesis, PRPP => histidine (M00026)
* Ubiquinone biosynthesis, prokaryotes, chorismate (+ polyprenyl-PP) => ubiquinol (M00117)
* Heme biosynthesis, plants and bacteria, glutamate => heme (M00121)
* Trehalose biosynthesis, D-glucose-1P => trehalose (M00565)
* Leucine biosynthesis, 2-oxoisovalerate => 2-oxoisocaproate (M00432)
* Siroheme biosynthesis, glutamyl-tRNA => siroheme (M00846)
* dTDP-L-Rha biosynthesis, Glc-1P => dTDP-L-Rha (M00793)
